Cardiolipin Biosynthesis CL(a-13:0/16:0/18:0/19:0) (SMP0234669)

Organism: Homo sapiens
Category: Metabolite Pathway / Metabolic

Summary
Cardiolipin (CL) is an important component of the inner mitochondrial membrane where it constitutes about 20% of the total lipid composition. It is essential for the optimal function of numerous enzymes that are involved in mitochondrial energy metabolism (Wikipedia). Cardiolipin biosynthesis occurs mainly in the mitochondria, but there also exists an alternative synthesis route for CDP-diacylglycerol that takes place in the endoplasmic reticulum. This second route may supplement this pathway. All membrane-localized enzymes are coloured dark green in the image. First, dihydroxyacetone phosphate (or glycerone phosphate) from glycolysis is used by the cytosolic enzyme glycerol-3-phosphate dehydrogenase [NAD(+)] to synthesize sn-glycerol 3-phosphate. Second, the mitochondrial outer membrane enzyme glycerol-3-phosphate acyltransferase esterifies an acyl-group to the sn-1 position of sn-glycerol 3-phosphate to form 1-acyl-sn-glycerol 3-phosphate (lysophosphatidic acid or LPA). Third, the enzyme 1-acyl-sn-glycerol-3-phosphate acyltransferase converts LPA into phosphatidic acid (PA or 1,2-diacyl-sn-glycerol 3-phosphate) by esterifying an acyl-group to the sn-2 position of the glycerol backbone. PA is then transferred to the inner mitochondrial membrane to continue cardiolipin synthesis. Fourth, magnesium-dependent phosphatidate cytidylyltransferase catalyzes the conversion of PA into CDP-diacylglycerol. Fifth, CDP-diacylglycerol--glycerol-3-phosphate 3-phosphatidyltransferase synthesizes phosphatidylglycerophosphate (PGP). Sixth, phosphatidylglycerophosphatase and protein-tyrosine phosphatase dephosphorylates PGP to form phosphatidylglycerol (PG). Last, cardiolipin synthase catalyzes the synthesis of cardiolipin by transferring a phosphatidyl group from a second CDP-diacylglycerol to PG. It requires a divalent metal cation cofactor.

Reactions among these elements
1. Dihydroxyacetone phosphate + NADH => Glycerol 3-phosphate + NAD; catalyst: Glycerol-3-phosphate dehydrogenase [NAD(+)], cytoplasmic (GPD1)
2. Anteisotridecanoyl-CoA + Glycerol 3-phosphate => Coenzyme A + LysoPA(a-13:0/0:0); catalyst: Glycerol-3-phosphate acyltransferase (GPAM)

Proteins
Glycerol-3-phosphate dehydrogenase [NAD(+)], cytoplasmic (GPD1, P21695); 1-Acyl-sn-glycerol-3-phosphate acyltransferase epsilon (AGPAT5, Q9NUQ2); Phosphatidate cytidylyltransferase 2 (CDS2, O95674); CDP-diacylglycerol--glycerol-3-phosphate 3-phosphatidyltransferase, mitochondrial (PGS1, Q32NB8); Phosphatidylglycerophosphatase and protein-tyrosine phosphatase 1 (PTPMT1, Q8WUK0); Cardiolipin synthase (CRLS1, Q9UJA2); Glycerol-3-phosphate acyltransferase

Genes in the diagram
GPAM

Metabolites
Anteisotridecanoyl-CoA; Coenzyme A; Cytidine monophosphate; Cytidine triphosphate; Dihydroxyacetone phosphate; Glycerol 3-phosphate; Hydrogen Ion; LysoPA(a-13:0/0:0); NAD; NADH; PG(16:0/16:0); Phosphate; Pyrophosphate; Water

References
PMID 16678169, PMID 21173190, PMID 22409430, PMID 18238778, PMID 24549054, PMID 7772607, PMID 14702039, PMID 17974005